One subsystem of AGORA2 Escherichia coli TW06591, a genome-scale metabolic model of Escherichia coli TW06591, version 2.01: 1130 reactions (part 6 of 6).

- SCH 488128 [extracellular space] ⇌ SCH 488128 [periplasm]. SCH 488128 diffusion extracellular to periplasm, no gene assigned.
- H+ [periplasm] + SCH 488128 [periplasm] → H+ [cytosol] + SCH 488128 [cytosol]. Glucuronate transport in via proton symport SCH 488128, periplasmatic, no gene assigned.
- SCH 57871 Glucuronide [extracellular space] ⇌ SCH 57871 Glucuronide [periplasm]. SCH 57871 Glucuronide diffusion extracellular to periplasm, no gene assigned.
- H+ [periplasm] + SCH 57871 Glucuronide [periplasm] → H+ [cytosol] + SCH 57871 Glucuronide [cytosol]. Glucuronate transport in via proton symport SCH 57871 Glucuronide, periplasmatic, no gene assigned.
- SCH 57871 [cytosol] → SCH 57871 [periplasm]. beta-glucuronidase reaction product export SCH 57871, periplasmatic, no gene assigned.
- SCH 57871 [extracellular space] ⇌ SCH 57871 [periplasm]. SCH 57871 diffusion extracellular to periplasm, no gene assigned.
- selenite [extracellular space] ⇌ selenite [periplasm]. selenite diffusion extracellular to periplasm, no gene assigned.
- selenate [extracellular space] ⇌ selenate [periplasm]. selenate diffusion extracellular to periplasm, no gene assigned.
- D-serine [extracellular space] ⇌ D-serine [periplasm]. D-serine diffusion extracellular to periplasm, no gene assigned.
- H+ [periplasm] + D-serine [periplasm] ⇌ H+ [cytosol] + D-serine [cytosol]. d_Serine transport via proton symport, periplasmatic, no gene assigned.
- L-serine [extracellular space] ⇌ L-serine [periplasm]. L-serine diffusion extracellular to periplasm, no gene assigned.
- H+ [periplasm] + L-serine [periplasm] → H+ [cytosol] + L-serine [cytosol]. Major Facilitator (Mfs) Tcdb:2.A.18.8.1, periplasmatic, no gene assigned.
- L-serine [periplasm] ⇌ L-serine [cytosol]. Major Facilitator (Mfs) Tcdb:2.A.1.44.1, periplasmatic, no gene assigned.
- Nw 1689 Acyl Glucuronide [extracellular space] ⇌ Nw 1689 Acyl Glucuronide [periplasm]. Nw 1689 Acyl Glucuronide diffusion extracellular to periplasm, no gene assigned.
- H+ [periplasm] + Nw 1689 Acyl Glucuronide [periplasm] → H+ [cytosol] + Nw 1689 Acyl Glucuronide [cytosol]. Glucuronate transport in via proton symport Nw 1689 Acyl Glucuronide, periplasmatic, no gene assigned.
- Nw 1689 (N-Dealkylated Safinamide) [cytosol] → Nw 1689 (N-Dealkylated Safinamide) [periplasm]. beta-glucuronidase reaction product export Nw 1689 (N-Dealkylated Safinamide), periplasmatic, no gene assigned.
- Nw 1689 (N-Dealkylated Safinamide) [extracellular space] ⇌ Nw 1689 (N-Dealkylated Safinamide) [periplasm]. Nw 1689 (N-Dealkylated Safinamide) diffusion extracellular to periplasm, no gene assigned.
- Sulfathiazole Glucuronide [extracellular space] ⇌ Sulfathiazole Glucuronide [periplasm]. Sulfathiazole Glucuronide diffusion extracellular to periplasm, no gene assigned.
- H+ [periplasm] + Sulfathiazole Glucuronide [periplasm] → H+ [cytosol] + Sulfathiazole Glucuronide [cytosol]. Glucuronate transport in via proton symport Sulfathiazole Glucuronide, periplasmatic, no gene assigned.
- Sulfathiazole [cytosol] → Sulfathiazole [periplasm]. beta-glucuronidase reaction product export Sulfathiazole, periplasmatic, no gene assigned.
- Sulfathiazole [extracellular space] ⇌ Sulfathiazole [periplasm]. Sulfathiazole diffusion extracellular to periplasm, no gene assigned.
- Siroheme [extracellular space] ⇌ Siroheme [periplasm]. Siroheme diffusion extracellular to periplasm, no gene assigned.
- ATP [cytosol] + H2O [cytosol] + Siroheme [periplasm] → ADP [cytosol] + H+ [cytosol] + phosphate [cytosol] + Siroheme [cytosol]. Siroheme transport via ABC system, periplasmatic, no gene assigned.
- simvastatin-acyl-glucuronide [extracellular space] ⇌ simvastatin-acyl-glucuronide [periplasm]. simvastatin-acyl-glucuronide diffusion extracellular to periplasm, no gene assigned.
- H+ [periplasm] + simvastatin-acyl-glucuronide [periplasm] → H+ [cytosol] + simvastatin-acyl-glucuronide [cytosol]. Glucuronate transport in via proton symport simvastatin-acyl-glucuronide, periplasmatic, no gene assigned.
- 2-Sulfamoylacetylphenol Glucuronide [extracellular space] ⇌ 2-Sulfamoylacetylphenol Glucuronide [periplasm]. 2-Sulfamoylacetylphenol Glucuronide diffusion extracellular to periplasm, no gene assigned.
- H+ [periplasm] + 2-Sulfamoylacetylphenol Glucuronide [periplasm] → H+ [cytosol] + 2-Sulfamoylacetylphenol Glucuronide [cytosol]. Glucuronate transport in via proton symport 2-Sulfamoylacetylphenol Glucuronide, periplasmatic, no gene assigned.
- 2-Sulfamoylacetylphenol [cytosol] → 2-Sulfamoylacetylphenol [periplasm]. beta-glucuronidase reaction product export 2-Sulfamoylacetylphenol, periplasmatic, no gene assigned.
- 2-Sulfamoylacetylphenol [extracellular space] ⇌ 2-Sulfamoylacetylphenol [periplasm]. 2-Sulfamoylacetylphenol diffusion extracellular to periplasm, no gene assigned.
- simvastatin dihydroxy acid form [cytosol] → simvastatin dihydroxy acid form [periplasm]. beta-glucuronidase reaction product export simvastatin dihydroxy acid form, periplasmatic, no gene assigned.
- simvastatin dihydroxy acid form [extracellular space] ⇌ simvastatin dihydroxy acid form [periplasm]. simvastatin dihydroxy acid form diffusion extracellular to periplasm, no gene assigned.
- SN38 glucuronide [extracellular space] ⇌ SN38 glucuronide [periplasm]. SN38 glucuronide diffusion extracellular to periplasm, no gene assigned.
- H+ [periplasm] + SN38 glucuronide [periplasm] → H+ [cytosol] + SN38 glucuronide [cytosol]. Glucuronate transport in via proton symport SN38 glucuronide, periplasmatic, no gene assigned.
- SN-38 [cytosol] → SN-38 [periplasm]. beta-glucuronidase reaction product export SN-38 (active metabolite of irinotecan), periplasmatic, no gene assigned.
- SN-38 [extracellular space] ⇌ SN-38 [periplasm]. SN-38 diffusion extracellular to periplasm, no gene assigned.
- sulfate [extracellular space] ⇌ sulfate [periplasm]. sulfate diffusion extracellular to periplasm, no gene assigned.
- H+ [periplasm] + sulfate [periplasm] ⇌ H+ [cytosol] + sulfate [cytosol]. sulfate transport in via proton symport, periplasmatic, no gene assigned.
- ATP [cytosol] + H2O [cytosol] + sulfate [periplasm] → ADP [cytosol] + H+ [cytosol] + phosphate [cytosol] + sulfate [cytosol]. sulfate transport via ABC system, periplasmatic (EC 3.6.3.25), no gene assigned.
- Spermidine [extracellular space] ⇌ Spermidine [periplasm]. Spermidine diffusion extracellular to periplasm, no gene assigned.
- ATP [cytosol] + H2O [cytosol] + Spermidine [periplasm] → ADP [cytosol] + H+ [cytosol] + phosphate [cytosol] + Spermidine [cytosol]. spermidine transport via ABC system, periplasmatic (EC 3.6.3.31), no gene assigned.
- Sulfinpyrazone Glucuronide [extracellular space] ⇌ Sulfinpyrazone Glucuronide [periplasm]. Sulfinpyrazone Glucuronide diffusion extracellular to periplasm, no gene assigned.
- H+ [periplasm] + Sulfinpyrazone Glucuronide [periplasm] → H+ [cytosol] + Sulfinpyrazone Glucuronide [cytosol]. Glucuronate transport in via proton symport Sulfinpyrazone Glucuronide, periplasmatic, no gene assigned.
- Sulfinpyrazone Sulfone Glucuronide [extracellular space] ⇌ Sulfinpyrazone Sulfone Glucuronide [periplasm]. Sulfinpyrazone Sulfone Glucuronide diffusion extracellular to periplasm, no gene assigned.
- H+ [periplasm] + Sulfinpyrazone Sulfone Glucuronide [periplasm] → H+ [cytosol] + Sulfinpyrazone Sulfone Glucuronide [cytosol]. Glucuronate transport in via proton symport Sulfinpyrazone Sulfone Glucuronide, periplasmatic, no gene assigned.
- Sulfinpyrazone Sulfone [cytosol] → Sulfinpyrazone Sulfone [periplasm]. beta-glucuronidase reaction product export Sulfinpyrazone Sulfone, periplasmatic, no gene assigned.
- Sulfinpyrazone Sulfone [extracellular space] ⇌ Sulfinpyrazone Sulfone [periplasm]. Sulfinpyrazone Sulfone diffusion extracellular to periplasm, no gene assigned.
- Sulfinpyrazone [cytosol] → Sulfinpyrazone [periplasm]. beta-glucuronidase reaction product export Sulfinpyrazone, periplasmatic, no gene assigned.
- Sulfinpyrazone [extracellular space] ⇌ Sulfinpyrazone [periplasm]. Sulfinpyrazone diffusion extracellular to periplasm, no gene assigned.
- Sitagliptin M3 (Ether Glucuronide Conjugate Of A Hydroxylated Derivative) [extracellular space] ⇌ Sitagliptin M3 (Ether Glucuronide Conjugate Of A Hydroxylated Derivative) [periplasm]. Sitagliptin M3 (Ether Glucuronide Conjugate Of A Hydroxylated Derivative) diffusion extracellular to periplasm, no gene assigned.
- H+ [periplasm] + Sitagliptin M3 (Ether Glucuronide Conjugate Of A Hydroxylated Derivative) [periplasm] → H+ [cytosol] + Sitagliptin M3 (Ether Glucuronide Conjugate Of A Hydroxylated Derivative) [cytosol]. Glucuronate transport in via proton symport Sitagliptin M3 (Ether Glucuronide Conjugate Of A Hydroxylated Derivative), periplasm... <Preview truncated at 128 characters>, no gene assigned.
- Sitagliptin M4 (N-Carbomyl Glucuronide Conjugate) [extracellular space] ⇌ Sitagliptin M4 (N-Carbomyl Glucuronide Conjugate) [periplasm]. Sitagliptin M4 (N-Carbomyl Glucuronide Conjugate) diffusion extracellular to periplasm, no gene assigned.
- H+ [periplasm] + Sitagliptin M4 (N-Carbomyl Glucuronide Conjugate) [periplasm] → H+ [cytosol] + Sitagliptin M4 (N-Carbomyl Glucuronide Conjugate) [cytosol]. Glucuronate transport in via proton symport Sitagliptin M4 (N-Carbomyl Glucuronide Conjugate), periplasmatic, no gene assigned.
- Sitagliptin [cytosol] → Sitagliptin [periplasm]. beta-glucuronidase reaction product export Sitagliptin, periplasmatic, no gene assigned.
- Sitagliptin [extracellular space] ⇌ Sitagliptin [periplasm]. Sitagliptin diffusion extracellular to periplasm, no gene assigned.
- Sucrose [extracellular space] ⇌ Sucrose [periplasm]. Sucrose diffusion extracellular to periplasm, no gene assigned.
- Phosphoenolpyruvate [cytosol] + Sucrose [periplasm] → Pyruvate [cytosol] + Sucrose 6-phosphate [cytosol]. sucrose transport via PEP:Pyr PTS, periplasmatic, no gene assigned.
- sulfoacetate [extracellular space] ⇌ sulfoacetate [periplasm]. sulfoacetate diffusion extracellular to periplasm, no gene assigned.
- ATP [cytosol] + H2O [cytosol] + sulfoacetate [periplasm] → ADP [cytosol] + H+ [cytosol] + phosphate [cytosol] + sulfoacetate [cytosol]. sulfoacetate transport via ABC system, periplasmatic, no gene assigned.
- S-4-Hydroxywarfarin Glucuronate [extracellular space] ⇌ S-4-Hydroxywarfarin Glucuronate [periplasm]. S-4-Hydroxywarfarin Glucuronate diffusion extracellular to periplasm, no gene assigned.
- S-4-Hydroxywarfarin Glucuronate [periplasm] + H+ [periplasm] → S-4-Hydroxywarfarin Glucuronate [cytosol] + H+ [cytosol]. Glucuronate transport in via proton symport S-4-Hydroxywarfarin Glucuronate, periplasmatic, no gene assigned.
- S-4-Hydroxywarfarin [cytosol] → S-4-Hydroxywarfarin [periplasm]. beta-glucuronidase reaction product export S-4-Hydroxywarfarin, periplasmatic, no gene assigned.
- S-4-Hydroxywarfarin [extracellular space] ⇌ S-4-Hydroxywarfarin [periplasm]. S-4-Hydroxywarfarin diffusion extracellular to periplasm, no gene assigned.
- S-6-Hydroxywarfarin Glucuronate [extracellular space] ⇌ S-6-Hydroxywarfarin Glucuronate [periplasm]. S-6-Hydroxywarfarin Glucuronate diffusion extracellular to periplasm, no gene assigned.
- S-6-Hydroxywarfarin Glucuronate [periplasm] + H+ [periplasm] → S-6-Hydroxywarfarin Glucuronate [cytosol] + H+ [cytosol]. Glucuronate transport in via proton symport S-6-Hydroxywarfarin Glucuronate, periplasmatic, no gene assigned.
- S-6-Hydroxywarfarin [cytosol] → S-6-Hydroxywarfarin [periplasm]. beta-glucuronidase reaction product export S-6-Hydroxywarfarin, periplasmatic, no gene assigned.
- S-6-Hydroxywarfarin [extracellular space] ⇌ S-6-Hydroxywarfarin [periplasm]. S-6-Hydroxywarfarin diffusion extracellular to periplasm, no gene assigned.
- D-Tagaturonate [extracellular space] ⇌ D-Tagaturonate [periplasm]. D-Tagaturonate diffusion extracellular to periplasm, no gene assigned.
- ATP [cytosol] + H2O [cytosol] + D-Tagaturonate [periplasm] → ADP [cytosol] + H+ [cytosol] + phosphate [cytosol] + D-Tagaturonate [cytosol]. D-Tagaturonate transport via ABC system, periplasmatic, no gene assigned.
- N-(2-Methyl-3-Chlorophenyl)-Anthranilic Acid [extracellular space] ⇌ N-(2-Methyl-3-Chlorophenyl)-Anthranilic Acid [periplasm]. N-(2-Methyl-3-Chlorophenyl)-Anthranilic Acid diffusion extracellular to periplasm, no gene assigned.
- H+ [periplasm] + N-(2-Methyl-3-Chlorophenyl)-Anthranilic Acid [periplasm] → H+ [cytosol] + N-(2-Methyl-3-Chlorophenyl)-Anthranilic Acid [cytosol]. Glucuronate transport in via proton symport N-(2-Methyl-3-Chlorophenyl)-Anthranilic Acid, periplasmatic, no gene assigned.
- Taurine [extracellular space] ⇌ Taurine [periplasm]. Taurine diffusion extracellular to periplasm, no gene assigned.
- ATP [cytosol] + H2O [cytosol] + Taurine [periplasm] → ADP [cytosol] + H+ [cytosol] + phosphate [cytosol] + Taurine [cytosol]. taurine transport via ABC system, periplasmatic (EC 3.6.3.36), no gene assigned.
- Troglitazone Glucuronide [extracellular space] ⇌ Troglitazone Glucuronide [periplasm]. Troglitazone Glucuronide diffusion extracellular to periplasm, no gene assigned.
- H+ [periplasm] + Troglitazone Glucuronide [periplasm] → H+ [cytosol] + Troglitazone Glucuronide [cytosol]. Glucuronate transport in via proton symport Troglitazone Glucuronide, periplasmatic, no gene assigned.
- Troglitazone [cytosol] → Troglitazone [periplasm]. beta-glucuronidase reaction product export Troglitazone, periplasmatic, no gene assigned.
- Troglitazone [extracellular space] ⇌ Troglitazone [periplasm]. Troglitazone diffusion extracellular to periplasm, no gene assigned.
- 5,6,7,8-Tetrahydrofolate [cytosol] → 5,6,7,8-Tetrahydrofolate [periplasm]. Tetrahydrofolate secretion, periplasmatic, no gene assigned.
- 5,6,7,8-Tetrahydrofolate [extracellular space] ⇌ 5,6,7,8-Tetrahydrofolate [periplasm]. 5,6,7,8-Tetrahydrofolate diffusion extracellular to periplasm, no gene assigned.
- Thiamin [extracellular space] ⇌ Thiamin [periplasm]. Thiamin diffusion extracellular to periplasm, no gene assigned.
- ATP [cytosol] + H2O [cytosol] + Thiamin [periplasm] → ADP [cytosol] + H+ [cytosol] + phosphate [cytosol] + Thiamin [cytosol]. thiamine transport via ABC system, periplasmatic, no gene assigned.
- Thiamin [cytosol] → Thiamin [periplasm]. Thiamine export via diffusion, periplasmatic, no gene assigned.
- L-threonine [extracellular space] ⇌ L-threonine [periplasm]. L-threonine diffusion extracellular to periplasm, no gene assigned.
- H+ [periplasm] + L-threonine [periplasm] ⇌ H+ [cytosol] + L-threonine [cytosol]. L-threonine reversible transport via proton symport, periplasmatic, no gene assigned.
- thiomethyl-sulphoxide-conjugate-acetaminophen [cytosol] → thiomethyl-sulphoxide-conjugate-acetaminophen [periplasm]. beta-glucuronidase reaction product export thiomethyl-sulphoxide-conjugate-acetaminophen, periplasmatic, no gene assigned.
- thiomethyl-sulphoxide-conjugate-acetaminophen [extracellular space] ⇌ thiomethyl-sulphoxide-conjugate-acetaminophen [periplasm]. thiomethyl-sulphoxide-conjugate-acetaminophen diffusion extracellular to periplasm, no gene assigned.
- Thymidine [extracellular space] ⇌ Thymidine [periplasm]. Thymidine diffusion extracellular to periplasm, no gene assigned.
- H+ [periplasm] + Thymidine [periplasm] ⇌ H+ [cytosol] + Thymidine [cytosol]. Thymidine Transport in via Proton Symport Reversible, periplasmatic, no gene assigned.
- Sodium [periplasm] + Thymidine [periplasm] → Sodium [cytosol] + Thymidine [cytosol]. Thymidine Transport in via Sodium Symport, periplasmatic, no gene assigned.
- Tolfenamic Acid 1A [cytosol] → Tolfenamic Acid 1A [periplasm]. beta-glucuronidase reaction product export Tolfenamic Acid 1A, periplasmatic, no gene assigned.
- Tolfenamic Acid 1A [extracellular space] ⇌ Tolfenamic Acid 1A [periplasm]. Tolfenamic Acid 1A diffusion extracellular to periplasm, no gene assigned.
- Tolfenamic Acid 1B [cytosol] → Tolfenamic Acid 1B [periplasm]. beta-glucuronidase reaction product export Tolfenamic Acid 1B, periplasmatic, no gene assigned.
- Tolfenamic Acid 1B [extracellular space] ⇌ Tolfenamic Acid 1B [periplasm]. Tolfenamic Acid 1B diffusion extracellular to periplasm, no gene assigned.
- Tolfenamic Acid 1X [cytosol] → Tolfenamic Acid 1X [periplasm]. beta-glucuronidase reaction product export Tolfenamic Acid 1X, periplasmatic, no gene assigned.
- Tolfenamic Acid 1X [extracellular space] ⇌ Tolfenamic Acid 1X [periplasm]. Tolfenamic Acid 1X diffusion extracellular to periplasm, no gene assigned.
- Tolfenamic Acid 2A [cytosol] → Tolfenamic Acid 2A [periplasm]. beta-glucuronidase reaction product export Tolfenamic Acid 2A, periplasmatic, no gene assigned.
- Tolfenamic Acid 2A [extracellular space] ⇌ Tolfenamic Acid 2A [periplasm]. Tolfenamic Acid 2A diffusion extracellular to periplasm, no gene assigned.
- Tolfenamic Acid 2 [cytosol] → Tolfenamic Acid 2 [periplasm]. beta-glucuronidase reaction product export Tolfenamic Acid 2, periplasmatic, no gene assigned.
- Tolfenamic Acid 2 [extracellular space] ⇌ Tolfenamic Acid 2 [periplasm]. Tolfenamic Acid 2 diffusion extracellular to periplasm, no gene assigned.
- Tolfenamic Acid 3 [cytosol] → Tolfenamic Acid 3 [periplasm]. beta-glucuronidase reaction product export Tolfenamic Acid 3, periplasmatic, no gene assigned.
- Tolfenamic Acid 3 [extracellular space] ⇌ Tolfenamic Acid 3 [periplasm]. Tolfenamic Acid 3 diffusion extracellular to periplasm, no gene assigned.
- Tolfenamic Acid 4 [cytosol] → Tolfenamic Acid 4 [periplasm]. beta-glucuronidase reaction product export Tolfenamic Acid 4, periplasmatic, no gene assigned.
- Tolfenamic Acid 4 [extracellular space] ⇌ Tolfenamic Acid 4 [periplasm]. Tolfenamic Acid 4 diffusion extracellular to periplasm, no gene assigned.
- N-(2-Hydroxymethyl-3-Chlorophenyl)-Anthranilic Acid [extracellular space] ⇌ N-(2-Hydroxymethyl-3-Chlorophenyl)-Anthranilic Acid [periplasm]. N-(2-Hydroxymethyl-3-Chlorophenyl)-Anthranilic Acid  diffusion extracellular to periplasm, no gene assigned.
- H+ [periplasm] + N-(2-Hydroxymethyl-3-Chlorophenyl)-Anthranilic Acid [periplasm] → H+ [cytosol] + N-(2-Hydroxymethyl-3-Chlorophenyl)-Anthranilic Acid [cytosol]. Glucuronate transport in via proton symport N-(2-Hydroxymethyl-3-Chlorophenyl)-Anthranilic Acid, periplasmatic, no gene assigned.
- N-(2-Hydroxymethyl-3-Chloro-4-Hydroxyphenyl)-Anthranilic Acid [extracellular space] ⇌ N-(2-Hydroxymethyl-3-Chloro-4-Hydroxyphenyl)-Anthranilic Acid [periplasm]. N-(2-Hydroxymethyl-3-Chloro-4-Hydroxyphenyl)-Anthranilic Acid  diffusion extracellular to periplasm, no gene assigned.
- H+ [periplasm] + N-(2-Hydroxymethyl-3-Chloro-4-Hydroxyphenyl)-Anthranilic Acid [periplasm] → H+ [cytosol] + N-(2-Hydroxymethyl-3-Chloro-4-Hydroxyphenyl)-Anthranilic Acid [cytosol]. Glucuronate transport in via proton symport N-(2-Hydroxymethyl-3-Chloro-4-Hydroxyphenyl)-Anthranilic Acid, periplasmatic, no gene assigned.
- N-(2-Formyl-3-Chlorophenyl) Anthranilic Acid [extracellular space] ⇌ N-(2-Formyl-3-Chlorophenyl) Anthranilic Acid [periplasm]. N-(2-Formyl-3-Chlorophenyl) Anthranilic Acid  diffusion extracellular to periplasm, no gene assigned.
- H+ [periplasm] + N-(2-Formyl-3-Chlorophenyl) Anthranilic Acid [periplasm] → H+ [cytosol] + N-(2-Formyl-3-Chlorophenyl) Anthranilic Acid [cytosol]. Glucuronate transport in via proton symport N-(2-Formyl-3-Chlorophenyl) Anthranilic Acid, periplasmatic, no gene assigned.
- Tolfenamic Acid M4A [extracellular space] ⇌ Tolfenamic Acid M4A [periplasm]. Tolfenamic Acid M4A diffusion extracellular to periplasm, no gene assigned.
- H+ [periplasm] + Tolfenamic Acid M4A [periplasm] → H+ [cytosol] + Tolfenamic Acid M4A [cytosol]. Glucuronate transport in via proton symport Tolfenamic Acid M4A, periplasmatic, no gene assigned.
- N-(2-Methyl-3- Chloro-4-Hydroxyphenyl)-Anthranilic Acid [extracellular space] ⇌ N-(2-Methyl-3- Chloro-4-Hydroxyphenyl)-Anthranilic Acid [periplasm]. N-(2-Methyl-3- Chloro-4-Hydroxyphenyl)-Anthranilic Acid  diffusion extracellular to periplasm, no gene assigned.
- H+ [periplasm] + N-(2-Methyl-3- Chloro-4-Hydroxyphenyl)-Anthranilic Acid [periplasm] → H+ [cytosol] + N-(2-Methyl-3- Chloro-4-Hydroxyphenyl)-Anthranilic Acid [cytosol]. Glucuronate transport in via proton symport N-(2-Methyl-3- Chloro-4-Hydroxyphenyl)-Anthranilic Acid, periplasmatic, no gene assigned.
- Tolfenamic Acid M5A [extracellular space] ⇌ Tolfenamic Acid M5A [periplasm]. Tolfenamic Acid M5A diffusion extracellular to periplasm, no gene assigned.
- H+ [periplasm] + Tolfenamic Acid M5A [periplasm] → H+ [cytosol] + Tolfenamic Acid M5A [cytosol]. Glucuronate transport in via proton symport Tolfenamic Acid M5A, periplasmatic, no gene assigned.
- Tolfenamic Acid M5B [extracellular space] ⇌ Tolfenamic Acid M5B [periplasm]. Tolfenamic Acid M5B diffusion extracellular to periplasm, no gene assigned.
- H+ [periplasm] + Tolfenamic Acid M5B [periplasm] → H+ [cytosol] + Tolfenamic Acid M5B [cytosol]. Glucuronate transport in via proton symport Tolfenamic Acid M5B, periplasmatic, no gene assigned.
- N-(2-Methyl-3-Chloro-5-Hydroxyphenyl)-Anthranilic Acid [extracellular space] ⇌ N-(2-Methyl-3-Chloro-5-Hydroxyphenyl)-Anthranilic Acid [periplasm]. N-(2-Methyl-3-Chloro-5-Hydroxyphenyl)-Anthranilic Acid  diffusion extracellular to periplasm, no gene assigned.
- H+ [periplasm] + N-(2-Methyl-3-Chloro-5-Hydroxyphenyl)-Anthranilic Acid [periplasm] → H+ [cytosol] + N-(2-Methyl-3-Chloro-5-Hydroxyphenyl)-Anthranilic Acid [cytosol]. Glucuronate transport in via proton symport N-(2-Methyl-3-Chloro-5-Hydroxyphenyl)-Anthranilic Acid, periplasmatic, no gene assigned.
- N-(2-Methyl-3-Chloro-5-Hydroxyphenyl)-Anthranilic Acid [cytosol] → N-(2-Methyl-3-Chloro-5-Hydroxyphenyl)-Anthranilic Acid [periplasm]. beta-glucuronidase reaction product export N-(2-Methyl-3-Chloro-5-Hydroxyphenyl)-Anthranilic Acid, periplasmatic, no gene assigned.
- N-(2-Carboxy-3-Chlorophenyl)-Anthranilic Acid [extracellular space] ⇌ N-(2-Carboxy-3-Chlorophenyl)-Anthranilic Acid [periplasm]. N-(2-Carboxy-3-Chlorophenyl)-Anthranilic Acid  diffusion extracellular to periplasm, no gene assigned.
- H+ [periplasm] + N-(2-Carboxy-3-Chlorophenyl)-Anthranilic Acid [periplasm] → H+ [cytosol] + N-(2-Carboxy-3-Chlorophenyl)-Anthranilic Acid [cytosol]. Glucuronate transport in via proton symport N-(2-Carboxy-3-Chlorophenyl)-Anthranilic Acid, periplasmatic, no gene assigned.
- N-(2-Methyl-3-Chloro-4-Metoxyphenyl)-Anthranilic Acid [extracellular space] ⇌ N-(2-Methyl-3-Chloro-4-Metoxyphenyl)-Anthranilic Acid [periplasm]. N-(2-Methyl-3-Chloro-4-Metoxyphenyl)-Anthranilic Acid  diffusion extracellular to periplasm, no gene assigned.
- H+ [periplasm] + N-(2-Methyl-3-Chloro-4-Metoxyphenyl)-Anthranilic Acid [periplasm] → H+ [cytosol] + N-(2-Methyl-3-Chloro-4-Metoxyphenyl)-Anthranilic Acid [cytosol]. Glucuronate transport in via proton symport N-(2-Methyl-3-Chloro-4-Metoxyphenyl)-Anthranilic Acid, periplasmatic, no gene assigned.
- Tolfenamic Acid [cytosol] → Tolfenamic Acid [periplasm]. beta-glucuronidase reaction product export Tolfenamic Acid, periplasmatic, no gene assigned.
- Tolfenamic Acid [extracellular space] ⇌ Tolfenamic Acid [periplasm]. Tolfenamic Acid diffusion extracellular to periplasm, no gene assigned.
- Telmisartan Glucuronide [extracellular space] ⇌ Telmisartan Glucuronide [periplasm]. Telmisartan Glucuronide diffusion extracellular to periplasm, no gene assigned.
- H+ [periplasm] + Telmisartan Glucuronide [periplasm] → H+ [cytosol] + Telmisartan Glucuronide [cytosol]. Glucuronate transport in via proton symport Telmisartan Glucuronide, periplasmatic, no gene assigned.
- Telmisartan [cytosol] → Telmisartan [periplasm]. beta-glucuronidase reaction product export Telmisartan, periplasmatic, no gene assigned.
- Telmisartan [extracellular space] ⇌ Telmisartan [periplasm]. Telmisartan diffusion extracellular to periplasm, no gene assigned.
- thiomethyl-conjugate-acetaminophen [cytosol] → thiomethyl-conjugate-acetaminophen [periplasm]. beta-glucuronidase reaction product export thiomethyl-conjugate-acetaminophen, periplasmatic, no gene assigned.
- thiomethyl-conjugate-acetaminophen [extracellular space] ⇌ thiomethyl-conjugate-acetaminophen [periplasm]. thiomethyl-conjugate-acetaminophen diffusion extracellular to periplasm, no gene assigned.
- Trimethylamine N-oxide [extracellular space] ⇌ Trimethylamine N-oxide [periplasm]. Trimethylamine N-oxide diffusion extracellular to periplasm, no gene assigned.
- trimethylamine [extracellular space] ⇌ trimethylamine [periplasm]. trimethylamine diffusion extracellular to periplasm, no gene assigned.
- Tolcapone N-Acetyl Amino Glucuronide [extracellular space] ⇌ Tolcapone N-Acetyl Amino Glucuronide [periplasm]. Tolcapone N-Acetyl Amino Glucuronide diffusion extracellular to periplasm, no gene assigned.
- H+ [periplasm] + Tolcapone N-Acetyl Amino Glucuronide [periplasm] → H+ [cytosol] + Tolcapone N-Acetyl Amino Glucuronide [cytosol]. Glucuronate transport in via proton symport Tolcapone N-Acetyl Amino Glucuronide, periplasmatic, no gene assigned.
- Tolcapone N-Acetyl Amino Metabolite [cytosol] → Tolcapone N-Acetyl Amino Metabolite [periplasm]. beta-glucuronidase reaction product export Tolcapone N-Acetyl Amino Metabolite, periplasmatic, no gene assigned.
- Tolcapone N-Acetyl Amino Metabolite [extracellular space] ⇌ Tolcapone N-Acetyl Amino Metabolite [periplasm]. Tolcapone N-Acetyl Amino Metabolite diffusion extracellular to periplasm, no gene assigned.
- Tolcapone Amine Glucuronide [extracellular space] ⇌ Tolcapone Amine Glucuronide [periplasm]. Tolcapone Amine Glucuronide diffusion extracellular to periplasm, no gene assigned.
- H+ [periplasm] + Tolcapone Amine Glucuronide [periplasm] → H+ [cytosol] + Tolcapone Amine Glucuronide [cytosol]. Glucuronate transport in via proton symport Tolcapone Amine Glucuronide, periplasmatic, no gene assigned.
- Tolcapone Amine Derivative [cytosol] → Tolcapone Amine Derivative [periplasm]. beta-glucuronidase reaction product export Tolcapone Amine Derivative, periplasmatic, no gene assigned.
- Tolcapone Amine Derivative [extracellular space] ⇌ Tolcapone Amine Derivative [periplasm]. Tolcapone Amine Derivative diffusion extracellular to periplasm, no gene assigned.
- Tolcapone 3-Beta-D-Glucuronide [extracellular space] ⇌ Tolcapone 3-Beta-D-Glucuronide [periplasm]. Tolcapone 3-Beta-D-Glucuronide diffusion extracellular to periplasm, no gene assigned.
- H+ [periplasm] + Tolcapone 3-Beta-D-Glucuronide [periplasm] → H+ [cytosol] + Tolcapone 3-Beta-D-Glucuronide [cytosol]. Glucuronate transport in via proton symport Tolcapone 3-Beta-D-Glucuronide, periplasmatic, no gene assigned.
- Tolcapone [cytosol] → Tolcapone [periplasm]. beta-glucuronidase reaction product export Tolcapone?Ñ?è, periplasmatic, no gene assigned.
- Tolcapone [extracellular space] ⇌ Tolcapone [periplasm]. Tolcapone?Ñ?è diffusion extracellular to periplasm, no gene assigned.
- Tempol Hydroxylamine [cytosol] → Tempol Hydroxylamine [periplasm]. beta-glucuronidase reaction product export Tempol Hydroxylamine, periplasmatic, no gene assigned.
- Tempol Hydroxylamine [extracellular space] ⇌ Tempol Hydroxylamine [periplasm]. Tempol Hydroxylamine diffusion extracellular to periplasm, no gene assigned.
- Tempol 1-O-Glucuronide And 4-O-Glucoside [extracellular space] ⇌ Tempol 1-O-Glucuronide And 4-O-Glucoside [periplasm]. Tempol 1-O-Glucuronide And 4-O-Glucoside diffusion extracellular to periplasm, no gene assigned.
- H+ [periplasm] + Tempol 1-O-Glucuronide And 4-O-Glucoside [periplasm] → H+ [cytosol] + Tempol 1-O-Glucuronide And 4-O-Glucoside [cytosol]. Glucuronate transport in via proton symport Tempol 1-O-Glucuronide And 4-O-Glucoside, periplasmatic, no gene assigned.
- Tempol 4-O-Glucuronide [extracellular space] ⇌ Tempol 4-O-Glucuronide [periplasm]. Tempol 4-O-Glucuronide diffusion extracellular to periplasm, no gene assigned.
- H+ [periplasm] + Tempol 4-O-Glucuronide [periplasm] → H+ [cytosol] + Tempol 4-O-Glucuronide [cytosol]. Glucuronate transport in via proton symport Tempol 4-O-Glucuronide, periplasmatic, no gene assigned.
- Tempol 4-O-Glucoside [cytosol] → Tempol 4-O-Glucoside [periplasm]. beta-glucuronidase reaction product export Tempol 4-O-Glucoside, periplasmatic, no gene assigned.
- Tempol 4-O-Glucoside [extracellular space] ⇌ Tempol 4-O-Glucoside [periplasm]. Tempol 4-O-Glucoside diffusion extracellular to periplasm, no gene assigned.
- Trehalose [extracellular space] ⇌ Trehalose [periplasm]. Trehalose diffusion extracellular to periplasm, no gene assigned.
- Phosphoenolpyruvate [cytosol] + Trehalose [periplasm] → Pyruvate [cytosol] + alpha,alpha-Trehalose 6-phosphate [cytosol]. trehalose transport via PEP:Pyr PTS, periplasmatic (EC 2.7.1.69), no gene assigned.
- L-tryptophan [extracellular space] ⇌ L-tryptophan [periplasm]. L-tryptophan diffusion extracellular to periplasm, no gene assigned.
- H+ [periplasm] + L-tryptophan [periplasm] ⇌ H+ [cytosol] + L-tryptophan [cytosol]. L-tryptophan reversible transport via proton symport, periplasmatic, no gene assigned.
- thiomethyl-sulphoxide-acetaminophen-glucuronide [extracellular space] ⇌ thiomethyl-sulphoxide-acetaminophen-glucuronide [periplasm]. thiomethyl-sulphoxide-acetaminophen-glucuronide diffusion extracellular to periplasm, no gene assigned.
- H+ [periplasm] + thiomethyl-sulphoxide-acetaminophen-glucuronide [periplasm] → H+ [cytosol] + thiomethyl-sulphoxide-acetaminophen-glucuronide [cytosol]. Glucuronate transport in via proton symport thiomethyl-sulphoxide-acetaminophen-glucuronide, periplasmatic, no gene assigned.
- thiosulfate(2-) [extracellular space] ⇌ thiosulfate(2-) [periplasm]. thiosulfate(2-) diffusion extracellular to periplasm, no gene assigned.
- ATP [cytosol] + H2O [cytosol] + thiosulfate(2-) [periplasm] → ADP [cytosol] + H+ [cytosol] + phosphate [cytosol] + thiosulfate(2-) [cytosol]. thiosulfate transport via ABC system, periplasmatic (EC 3.6.3.25), no gene assigned.
- tetradecanoate (n-C14:0) [extracellular space] ⇌ tetradecanoate (n-C14:0) [periplasm]. tetradecanoate (n-C14:0) diffusion extracellular to periplasm, no gene assigned.
- H+ [periplasm] + tetradecanoate (n-C14:0) [periplasm] → H+ [cytosol] + tetradecanoate (n-C14:0) [cytosol]. Tetradecanoate transport via proton symport, periplasmatic, no gene assigned.
- L-tyrosine [extracellular space] ⇌ L-tyrosine [periplasm]. L-tyrosine diffusion extracellular to periplasm, no gene assigned.
- H+ [periplasm] + L-tyrosine [periplasm] ⇌ H+ [cytosol] + L-tyrosine [cytosol]. L-tyrosine reversible transport via proton symport, periplasmatic, no gene assigned.
- uracil [extracellular space] ⇌ uracil [periplasm]. uracil diffusion extracellular to periplasm, no gene assigned.
- H+ [periplasm] + uracil [periplasm] → H+ [cytosol] + uracil [cytosol]. uracil transport in via proton symport, periplasmatic, no gene assigned.
- Uridine [extracellular space] ⇌ Uridine [periplasm]. Uridine diffusion extracellular to periplasm, no gene assigned.
- H+ [periplasm] + Uridine [periplasm] ⇌ H+ [cytosol] + Uridine [cytosol]. Uridine Transport in via Proton Symport Reversible, periplasmatic, no gene assigned.
- Sodium [periplasm] + Uridine [periplasm] → Sodium [cytosol] + Uridine [cytosol]. Uridine Transport in via Sodium Symport, periplasmatic, no gene assigned.
- L-valine [extracellular space] ⇌ L-valine [periplasm]. L-valine diffusion extracellular to periplasm, no gene assigned.
- ATP [cytosol] + H2O [cytosol] + L-valine [periplasm] → ADP [cytosol] + H+ [cytosol] + phosphate [cytosol] + L-valine [cytosol]. L-valine transport via ABC system, periplasmatic, no gene assigned.
- H+ [periplasm] + L-valine [periplasm] ⇌ H+ [cytosol] + L-valine [cytosol]. L-valine reversible transport via proton symport, periplasmatic, no gene assigned.
- Xanthine [extracellular space] ⇌ Xanthine [periplasm]. Xanthine diffusion extracellular to periplasm, no gene assigned.
- H+ [periplasm] + Xanthine [periplasm] → H+ [cytosol] + Xanthine [cytosol]. xanthine transport in via proton symport, periplasmatic, no gene assigned.
- aldehydo-D-xylose [extracellular space] ⇌ aldehydo-D-xylose [periplasm]. aldehydo-D-xylose diffusion extracellular to periplasm, no gene assigned.
- ATP [cytosol] + H2O [cytosol] + aldehydo-D-xylose [periplasm] → ADP [cytosol] + H+ [cytosol] + phosphate [cytosol] + aldehydo-D-xylose [cytosol]. D-xylose transport via ABC system, periplasmatic, no gene assigned.
- aldehydo-D-xylose [periplasm] ⇌ aldehydo-D-xylose [cytosol]. D-Xylose Reversible Transport, periplasmatic, no gene assigned.
- Zinc [extracellular space] ⇌ Zinc [periplasm]. Zinc diffusion extracellular to periplasm, no gene assigned.
- ATP [cytosol] + H2O [cytosol] + Zinc [periplasm] → ADP [cytosol] + H+ [cytosol] + phosphate [cytosol] + Zinc [cytosol]. zinc transport via ABC system, periplasmatic (EC 3.6.3.5), no gene assigned.

Subsystem: Transport, periplasmatic